Glycerolipid metabolism in Faecalicatena contorta
Subsystem of 39482.0 (lanl/friendlyNets), a genome-scale metabolic model of Faecalicatena contorta. It holds 3 reactions and 10 genes.
The model file names no subsystems; reactions are grouped by the subsystem or pathway that their identifiers have in BiGG, VMH, KEGG or MetaCyc, so a group may be only a fragment of its pathway.

reaction | equation | compartment | EC | gene rule | PMID
rxn00762_c0: glycerol:NAD+ 2-oxidoreductase | NAD + Glycerol <=> Glycerone + NADH + H+ | cytosol | 1.1.1.6 | WP_050638901.1 or WP_055153997.1 | -
rxn00615_c0: ATP:glycerol 3-phosphotransferase | ATP + Glycerol => ADP + H+ + Glycerol-3-phosphate | cytosol | 2.7.1.30 | WP_050641495.1 or WP_055153938.1 | -
rxn00763_c0: Glycerol:NAD+ oxidoreductase | NAD + Glycerol <=> NADH + H+ + D-Glyceraldehyde | cytosol | 1.1.1.-, 1.1.1.1, 1.1.1.21 | WP_055151027.1 or WP_055152602.1 or WP_055152608.1 or WP_055155189.1 or WP_055150541.1 or WP_055149900.1 | -

Genes: WP_050638901.1, WP_055153997.1, WP_050641495.1, WP_055153938.1, WP_055151027.1, WP_055152602.1, WP_055152608.1, WP_055155189.1, WP_055150541.1, WP_055149900.1